One subsystem of 2015_04_14_model (marichards/methanococcus), a genome-scale metabolic model of an organism or community that the file does not name: 17 reactions and 14 genes.
The model file names no subsystems; reactions are grouped by the subsystem or pathway that their identifiers have in BiGG, VMH, KEGG or MetaCyc, so a group may be only a fragment of its pathway.

reaction | equation | compartment | EC | gene rule | PMID
O-Acetyl-L-homoserine acetate-lyase (adding methanethiol) | O-Acetyl-L-homoserine + H2S → H + Homocysteine + Acetate | cytosol | 2.5.1.49, 4.2.99.8, 4.2.99.10 | mmp0012 | -
5-Methyltetrahydropteroyltri-L-glutamate:L-homocysteine | Homocysteine + 5-Methyltetrahydropteroyltri-L-glutamate ⇌ L-Methionine + Tetrahydropteroyltri-L-glutamate | cytosol | 2.1.1.14 | mmp0401 | -
ATP:L-methione S-adenosyltransferase | L-Methionine + H2O + ATP → Phosphate + PPi + S-Adenosyl-L-methionine | cytosol | 2.5.1.6 | mmp1640 | -
S-Adenosyl-L-methionine carboxy-lyase | H + S-Adenosyl-L-methionine → CO2 + S-Adenosylmethioninamine | cytosol | 4.1.1.50 | mmp1583 | -
S-Adenosylmethioninamine:putrescine 3-aminopropyltransferase | Putrescine + S-Adenosylmethioninamine → H + 5-Methylthioadenosine + Spermidine | cytosol | 2.5.1.16 | mmp1584 | -
5'-Methylthioadenosine:orthophosphate | H + Phosphate + 5-Methylthioadenosine ⇌ Adenine + methylthioribose-1-phosphate | cytosol | 2.4.2.28 | mmp0185 | -
5-Methylthio-5-deoxy-D-ribose-1-phosphate ketol-isomerase | methylthioribose-1-phosphate ⇌ methylthioribulose-1-phosphate | cytosol | 5.3.1.23 | mmp1618 | -
S-Methyl-5-thio-D-ribulose-1-phosphate hydro-lyase | methylthioribulose-1-phosphate → H2O + 2_3-diketo5-methylthio-1-phosphopentane | cytosol | 4.2.1.109 | mmp1187 | -
S-Adenosylmethioninamine:putrescine 3-aminopropyltransferase | H + 5-Methylthioadenosine + Spermine → Spermidine + S-Adenosylmethioninamine | cytosol | 2.5.1.16, 2.5.1.22 | - | -
L-methionine:oxidized-thioredoxin S-oxidoreductase | Oxidized thioredoxin + L-Methionine + H2O ⇌ Reduced thioredoxin + L-Methionine_S-oxide | cytosol | 1.8.4.13, 1.8.4.14 | mmp0848 | -
O-Acetyl-L-homoserine acetate-lyase (adding methanethiol) | O-Acetyl-L-homoserine + H2S2O3 + Reduced thioredoxin → Oxidized thioredoxin + Homocysteine + Sulfite + Acetate | cytosol | 2.5.1.49 | mmp0012 | -
S-Adenosyl-L-homocysteine hydrolase | H2O + S-Adenosyl-homocysteine ⇌ Homocysteine + Adenosine | cytosol | 3.3.1.1 | mmp0920 | -
5-Methyltetrahydrofolate:L-homocysteine S-methyltransferase | Homocysteine + 5-Methyltetrahydrofolate → L-Methionine + Tetrahydrofolate | cytosol | 2.1.1.13, 2.1.1.14 | mmp1151 and mmp0829 | -
Succinyl-CoA:L-homoserine O-succinyltransferase | L-Homoserine + Succinyl-CoA → CoA + O-Succinyl-L-homoserine | cytosol | 2.3.1.46 | - | -
O-Succinyl-L-homoserine succinate-lyase (adding cysteine) | H2S + O-Succinyl-L-homoserine → H + Homocysteine + Succinate | cytosol | 2.5.1.48, 4.2.99.9, 2.5.1.- | mmp0012 | -
2-keto-4-methylthiobutyrate transamination | L-Glutamate + 4-methylthio_2-oxobutyrate → L-Methionine + 2-Oxoglutarate | cytosol | 2.6.1.5, 2.6.1.57 | mmp1527 | -
(R)-2-hydroxyacid:NAD+ oxidoreductase | NAD + (2R)-3-sulfolactate ⇌ H + NADH + 3-sulfopyruvate | cytosol | 1.1.1.272 | mmp1133 | -

Genes: mmp0012, mmp0401, mmp1584, mmp0185, mmp1618, mmp1640, mmp1583, mmp0920, mmp0848, mmp1151, mmp0829, mmp1527, mmp1187, mmp1133

Subsystem: Cysteine and methionine metabolism